beta-Alanine metabolism in Eggerthella sp. CAG:209
Subsystem of 1262875.0 (lanl/friendlyNets), a genome-scale metabolic model of Eggerthella sp. CAG:209. It holds 3 reactions and 4 genes.
The model file names no subsystems; reactions are grouped by the subsystem or pathway that their identifiers have in BiGG, VMH, KEGG or MetaCyc, so a group may be only a fragment of its pathway.

reaction | equation | compartment | EC | gene rule | PMID
rxn00346_c0: L-aspartate 1-carboxy-lyase (beta-alanine-forming) | L-Aspartate + H+ -> beta-Alanine + CO2 | cytosol | 4.1.1.11, 4.1.1.15 | CDB34132.1 | -
rxn00653_c0: 3-aminopropanal:NAD+ oxidoreductase | NADH + 2 H+ + beta-Alanine <-> 3-Aminopropanal + H2O + NAD | cytosol | 1.2.1.-, 1.2.1.19, 1.2.1.3 | CDB33245.1 or CDB33703.1 | -
rxn01791_c0: (R)-Pantoate:beta-alanine ligase (AMP-forming) | ATP + beta-Alanine + Pantoate -> PPi + AMP + 2 H+ + PAN | cytosol | 6.3.2.1 | CDB34131.1 | -